Metabolism of xenobiotics by cytochrome P450 in Nocardia paucivorans NBRC 100373
Subsystem of 1206734.4 (emmamglass/ProbioticsAndWomensHealth), a genome-scale metabolic model of Nocardia paucivorans NBRC 100373. It holds 30 reactions and 16 genes.
The model file names no subsystems; reactions are grouped by the subsystem or pathway that their identifiers have in BiGG, VMH, KEGG or MetaCyc, so a group may be only a fragment of its pathway.
Gene identifiers with a prefix, such as azo:azo0361, appear to be sequence matches in KEGG and can belong to other species.

- 2,3-Epoxyaflatoxin B1 + GSH <-> Aflatoxin B1exo-8,9-epoxide-GSH in the cytosol. glutathione-S-transferase (EC 2.5.1.18), encoded by azo:azo0361 or hsi:BOX17_13615 or bub:BW23_2331 or cgc:Cyagr_0204.
- 2,2-Dichlorooxirane + GSH <-> 2-(S-Glutathionyl)acetyl chloride + Cl- + H+ in the cytosol. 1,1-Dichloroethylene-Epoxide:Glutathione S-(Chloroepoxyethyl)Transferase [2-(S-Glutathionyl)Acetyl-Chloride-Forming] (EC 2.5.1.18), encoded by azo:azo0361 or hsi:BOX17_13615 or bub:BW23_2331 or cgc:Cyagr_0204.
- TCE + GSH <-> DCVG + H+ + Cl- in the cytosol. Trichloroethene:Glutathione S-(1,2-Dichlorovinyl)Transferase (EC 2.5.1.18), encoded by azo:azo0361 or hsi:BOX17_13615 or bub:BW23_2331 or cgc:Cyagr_0204.
- GSH + 2-(S-Glutathionyl)acetyl chloride <-> 2-(S-Glutathionyl)acetyl glutathione + H+ + Cl- in the cytosol. 2-(S-Glutathionyl)Acetyl-Chloride:Glutathione 2-(S-Glutathionyl)Acetyltransferase (EC 2.5.1.18), encoded by azo:azo0361 or hsi:BOX17_13615 or bub:BW23_2331 or cgc:Cyagr_0204.
- Chloroacetyl chloride + GSH <-> S-(2-Chloroacetyl)glutathione + H+ + Cl- in the cytosol. Chloroacetyl-Chloride:Glutathione S-Chloroacetyltransferase (EC 2.5.1.18), encoded by azo:azo0361 or hsi:BOX17_13615 or bub:BW23_2331 or cgc:Cyagr_0204.
- 1-Nitronaphthalene-5,6-oxide + GSH <-> 1-Nitro-5-hydroxy-6-glutathionyl-5,6-dihydronaphthalene in the cytosol. 1-Nitro-5-Hydroxy-6-Glutathionyl-5,6-Dihydronaphthalene Glutathione-Lyase (Epoxide-Forming) (EC 2.5.1.18), encoded by azo:azo0361 or hsi:BOX17_13615 or bub:BW23_2331 or cgc:Cyagr_0204.
- 1-Nitronaphthalene-7,8-oxide + GSH <-> 1-Nitro-7-hydroxy-8-glutathionyl-7,8-dihydronaphthalene in the cytosol. 1-Nitro-7-Hydroxy-8-Glutathionyl-7,8-Dihydronaphthalene Glutathione-Lyase (Epoxide-Forming) (EC 2.5.1.18), encoded by azo:azo0361 or hsi:BOX17_13615 or bub:BW23_2331 or cgc:Cyagr_0204.
- Bromobenzene-2,3-oxide + GSH <-> 2,3-Dihydro-2-S-glutathionyl-3-hydroxy bromobenzene in the cytosol. 2,3-Dihydro-2-S-Glutathionyl-3-Hydroxy Bromobenzene Glutathione-Lyase (Epoxide-Forming) (EC 2.5.1.18), encoded by azo:azo0361 or hsi:BOX17_13615 or bub:BW23_2331 or cgc:Cyagr_0204.
- (1S,2R)-Naphthalene epoxide + GSH <-> (1S)-Hydroxy-(2S)-glutathionyl-1,2-dihydronaphthalene in the cytosol. (1S)-Hydroxy-(2S)-Glutathionyl-1,2-Dihydronaphthalene Glutathione-Lyase (Epoxide-Forming) (EC 2.5.1.18), encoded by azo:azo0361 or hsi:BOX17_13615 or bub:BW23_2331 or cgc:Cyagr_0204.
- 2,2-Dichloroacetaldehyde + GSH <-> S-(2,2-Dichloro-1-hydroxy)ethyl glutathione in the cytosol. S-(2,2-Dichloro-1-Hydroxy)Ethyl-Glutathione 2,2-Dichloroacetaldehyde-Lyase (Glutathione-Forming) (EC 2.5.1.18), encoded by azo:azo0361 or hsi:BOX17_13615 or bub:BW23_2331 or cgc:Cyagr_0204.
- Benzo[a]pyrene-4,5-oxide + GSH <-> 4,5-Dihydro-4-hydroxy-5-S-glutathionyl-benzo[a]pyrene in the cytosol. 4,5-Dihydro-4-Hydroxy-5-S-Glutathionyl-Benzo[A]Pyrene Glutathione-Lyase (Epoxide-Forming) (EC 2.5.1.18), encoded by azo:azo0361 or hsi:BOX17_13615 or bub:BW23_2331 or cgc:Cyagr_0204.
- 2-Bromoacetaldehyde + GSH <-> HBr + S-(Formylmethyl)glutathione + H+ in the cytosol. 2-Bromoacetaldehyde:Glutathione S-(Formylmethyl)Transferase (EC 2.5.1.18), encoded by azo:azo0361 or hsi:BOX17_13615 or bub:BW23_2331 or cgc:Cyagr_0204.
- 1,2-Dibromoethane + GSH <-> Glutathione episulfonium ion + H+ + 2 HBr in the cytosol. 1,2-Dibromoethane:Glutathione Ethylenetransferase (EC 2.5.1.18), encoded by azo:azo0361 or hsi:BOX17_13615 or bub:BW23_2331 or cgc:Cyagr_0204.
- GSH + (1S,2R)-Naphthalene epoxide <-> (1R)-Glutathionyl-(2R)-hydroxy-1,2-dihydronaphthalene in the cytosol. (1R)-Glutathionyl-(2R)-Hydroxy-1,2-Dihydronaphthalene Glutathione-Lyase (Epoxide-Forming) (EC 2.5.1.18), encoded by azo:azo0361 or hsi:BOX17_13615 or bub:BW23_2331 or cgc:Cyagr_0204.
- Bromobenzene-3,4-oxide + GSH <-> 3,4-Dihydro-3-hydroxy-4-S-glutathionyl bromobenzene in the cytosol. 3,4-Dihydro-3-Hydroxy-4-S-Glutathionyl Bromobenzene Glutathione-Lyase (Epoxide-Forming) (EC 2.5.1.18), encoded by azo:azo0361 or hsi:BOX17_13615 or bub:BW23_2331 or cgc:Cyagr_0204.
- GSH + 1-Nitronaphthalene-5,6-oxide <-> 1-Nitro-5-glutathionyl-6-hydroxy-5,6-dihydronaphthalene in the cytosol. 1-Nitro-5-Glutathionyl-6-Hydroxy-5,6-Dihydronaphthalene Glutathione-Lyase (Epoxide-Forming) (EC 2.5.1.18), encoded by azo:azo0361 or hsi:BOX17_13615 or bub:BW23_2331 or cgc:Cyagr_0204.
- (1R,2S)-Naphthalene epoxide + GSH <-> (1R)-Hydroxy-(2R)-glutathionyl-1,2-dihydronaphthalene in the cytosol. (1R)-Hydroxy-(2R)-Glutathionyl-1,2-Dihydronaphthalene Glutathione-Lyase (Epoxide-Forming) (EC 2.5.1.18), encoded by azo:azo0361 or hsi:BOX17_13615 or bub:BW23_2331 or cgc:Cyagr_0204.
- GSH + 1-Nitronaphthalene-7,8-oxide <-> 1-Nitro-7-glutathionyl-8-hydroxy-7,8-dihydronaphthalene in the cytosol. 1-Nitro-7-Glutathionyl-8-Hydroxy-7,8-Dihydronaphthalene Glutathione-Lyase (Epoxide-Forming) (EC 2.5.1.18), encoded by azo:azo0361 or hsi:BOX17_13615 or bub:BW23_2331 or cgc:Cyagr_0204.
- Chloral hydrate + NADH + H+ <-> Trichloroethanol + H2O + NAD in the cytosol. Trichloroethanol:NAD+ oxidoreductase (EC 1.1.1.1), encoded by nah:F5544_13920 or nfa:NFA_38820 or gob:Gobs_1778 or nad:NCTC11293_04167 or nfr:ERS450000_01215 or hya:HY04AAS1_1631 or amd:AMED_7375 or msm:MSMEG_6616 or mdx:BTO20_12475.
- H2O + Bromobenzene-3,4-oxide <-> Bromobenzene-3,4-dihydrodiol in the cytosol. bromobenzene-3,4-oxide hydrolase (EC 3.3.2.9), encoded by fal:FRAAL1691.
- H2O + (1R,2S)-Naphthalene epoxide <-> trans-1,2-Dihydronaphthalene-1,2-diol in the cytosol. (1R,2S)-naphthalene 1,2-oxide hydrolase (EC 3.3.2.9), encoded by fal:FRAAL1691.
- H2O + 2,3-Epoxyaflatoxin B1 <-> Aflatoxin B1 diol in the cytosol. epoxide hydrolase (EC 3.3.2.9), encoded by fal:FRAAL1691.
- 1a,11b-Dihydro-4,9-dimethylbenz[a]anthra[3,4-b]oxirene + H2O <-> trans-3,4-Dihydro-3,4-dihydroxy-7,12-dimethylbenz[a]anthracene in the cytosol. microsomal epoxide hydrolase (EC 3.3.2.9), encoded by fal:FRAAL1691.
- H2O + (1S,2R)-Naphthalene epoxide <-> 1,2-Dihydronaphthalene-1,2-diol in the cytosol. (1S,2R)-naphthalene 1,2-oxide hydrolase (EC 3.3.2.9), encoded by fal:FRAAL1691.
- Benzo[a]pyrene-7,8-oxide + H2O <-> Benzo[a]pyrene-cis-7,8-dihydrodiol in the cytosol. benzo[a]pyrene-7,8-oxide hydrolase (EC 3.3.2.9), encoded by fal:FRAAL1691.
- Benzo[a]pyrene-cis-7,8-dihydrodiol + GSH <-> 7,8-Dihydro-7-hydroxy-8-S-glutathionyl-benzo[a]pyrene + H2O in the cytosol. 7,8-dihydro-7-hydroxy-8-S-glutathionyl-benzo[a]pyrene hydrolase (EC 2.5.1.18), encoded by azo:azo0361 or hsi:BOX17_13615 or bub:BW23_2331 or cgc:Cyagr_0204.
- H2O + 1-Nitronaphthalene-5,6-oxide <-> 1,2-Dihydro-5-nitro-1,2-naphthalenediol in the cytosol. 1-nitronaphthalene-5,6-oxide hydrolase (EC 3.3.2.9), encoded by fal:FRAAL1691.
- 7,12-Dimethylbenz[a]anthracene 5,6-oxide + H2O <-> trans-5,6-Dihydro-5,6-dihydroxy-7,12-dimethylbenz[a]anthracene in the cytosol. microsomal epoxide hydrolase (EC 3.3.2.9), encoded by fal:FRAAL1691.
- H2O + Bromobenzene-2,3-oxide <-> Bromobenzene-2,3-dihydrodiol in the cytosol. bromobenzene-2,3-oxide hydrolase (EC 3.3.2.9), encoded by fal:FRAAL1691.
- NNK (carcinogen) + NADPH + H+ <-> 4-(Methylnitrosamino)-1-(3-pyridyl)-1-butanol + NADP in the cytosol. carbonyl reductase (EC 1.1.1.146, 1.1.1.184, 1.3.1.20), encoded by hoh:Hoch_4302 or mbd:MEBOL_004511.

Genes: azo:azo0361, hsi:BOX17_13615, bub:BW23_2331, cgc:Cyagr_0204, nah:F5544_13920, nfa:NFA_38820, gob:Gobs_1778, nad:NCTC11293_04167, nfr:ERS450000_01215, hya:HY04AAS1_1631, amd:AMED_7375, msm:MSMEG_6616, mdx:BTO20_12475, fal:FRAAL1691, hoh:Hoch_4302, mbd:MEBOL_004511